Pseudomonas_E_yamanorum_MAG_02__testmultiplegenomes_RAST_fbamodel_SEED_model (TheMEMOLab/SalmonMicrobialGenomeAtlas_SMGA): Riboflavin metabolism
Organism: an organism or community that the file does not name
9 reactions and 7 genes.
The model file names no subsystems; reactions are grouped by the subsystem or pathway that their identifiers have in BiGG, VMH, KEGG or MetaCyc, so a group may be only a fragment of its pathway.

- D-Ribulose5-phosphate -> Formate + H+ + 3-4-dihydroxy-2-butanone4-phosphate in the cytosol_0. D ribulose 5 phosphate formate lyase L 3 4 dihydroxybutan 2 one 4 phosphate forming (EC 4.1.99.12), encoded by Pseudomonas_E_yamanorum_MAG_02__testmultiplegenomes.RAST.CDS.4782.
- 4--1-D-Ribitylamino-5-aminouracil + 3-4-dihydroxy-2-butanone4-phosphate -> 2 H2O + Phosphate + H+ + 6-7-Dimethyl-8--1-D-ribityllumazine in the cytosol_0. 5 amino 6 D ribitylaminouracil butanedionetransferase (EC 2.5.1.78), encoded by Pseudomonas_E_yamanorum_MAG_02__testmultiplegenomes.RAST.CDS.4781.
- H+ + 2 6-7-Dimethyl-8--1-D-ribityllumazine -> Riboflavin + 4--1-D-Ribitylamino-5-aminouracil in the cytosol_0. 6 7 Dimethyl 8 1 D ribityllumazine 6 7 dimethyl 8 1 D ribityllumazine 2 3 butanediyltransferase (EC 2.5.1.9), encoded by Pseudomonas_E_yamanorum_MAG_02__testmultiplegenomes.RAST.CDS.4783.
- ATP + Riboflavin <-> ADP + FMN + H+ in the cytosol_0. ATP:riboflavin 5'-phosphotransferase (EC 2.7.1.26), encoded by Pseudomonas_E_yamanorum_MAG_02__testmultiplegenomes.RAST.CDS.1987.
- ATP + FMN -> PPi + FAD in the cytosol_0. ATP:FMN adenylyltransferase (EC 2.7.7.2), encoded by Pseudomonas_E_yamanorum_MAG_02__testmultiplegenomes.RAST.CDS.1987.
- 3 H2O + GTP -> PPi + Formate + 3 H+ + 2,5-Diamino-6-(5'-phosphoribosylamino)-4-pyrimidineone in the cytosol_0. GTP 7 8 8 9 dihydrolase diphosphate forming (EC 3.5.4.25), encoded by Pseudomonas_E_yamanorum_MAG_02__testmultiplegenomes.RAST.CDS.4778 or Pseudomonas_E_yamanorum_MAG_02__testmultiplegenomes.RAST.CDS.4782.
- H2O + H+ + 2,5-Diamino-6-(5'-phosphoribosylamino)-4-pyrimidineone -> NH3 + 5-Amino-6--5-phosphoribosylaminouracil in the cytosol_0. 2 5 Diamino 6 hydroxy 4 5 phosphoribosylamino pyrimidine 2 aminohydrolase (EC 3.5.4.26), encoded by Pseudomonas_E_yamanorum_MAG_02__testmultiplegenomes.RAST.CDS.4784 or Pseudomonas_E_yamanorum_MAG_02__testmultiplegenomes.RAST.CDS.155.
- NADP + 5-Amino-6--5-phosphoribitylaminouracil <-> NADPH + H+ + 5-Amino-6--5-phosphoribosylaminouracil in the cytosol_0. 5-amino-6-(5-phosphoribitylamino)uracil:NADP+ 1'-oxidoreductase (EC 1.1.1.193), encoded by Pseudomonas_E_yamanorum_MAG_02__testmultiplegenomes.RAST.CDS.4784 or Pseudomonas_E_yamanorum_MAG_02__testmultiplegenomes.RAST.CDS.155.
- H2O + H+ + 2,5-diamino-6-ribitylamino-4(3H)-pyrimidinone 5'-phosphate -> NH3 + 5-Amino-6--5-phosphoribitylaminouracil in the cytosol_0. 2,5-diamino-6-ribitylamino-4(3H)-pyrimidinone 5'-phosphate deaminase (EC 3.5.4.-), encoded by Pseudomonas_E_yamanorum_MAG_02__testmultiplegenomes.RAST.CDS.4784 or Pseudomonas_E_yamanorum_MAG_02__testmultiplegenomes.RAST.CDS.155.